KBase model GCF_000008565.1: Galactose metabolism
Organism: Deinococcus radiodurans R1 = ATCC 13939 = DSM 20539
3 reactions and 6 genes.
The model file names no subsystems; reactions are grouped by the subsystem or pathway that their identifiers have in BiGG, VMH, KEGG or MetaCyc, so a group may be only a fragment of its pathway.

- ATP + D-Tagatose 6-phosphate <-> ADP + H+ + D-Tagatose 1,6-biphosphate in the cytosol. ATP:D-tagatose-6-phosphate 1-phosphotransferase (EC 2.7.1.11, 2.7.1.144, 2.7.1.56), encoded by DR_B0074 or DR_0635.
- UDP-glucose <-> UDP-galactose in the cytosol. UDPglucose 4-epimerase (EC 5.1.3.2), encoded by DR_2202 and DR_0711 and DR_A0222.
- UDP-galactose <-> UDP-D-galacto-1,4-furanose in the cytosol. UDP-D-galactopyranose furanomutase (EC 5.4.99.9), encoded by DR_A0367.

Genes: DR_B0074, DR_0635, DR_2202, DR_0711, DR_A0222, DR_A0367